SGB_008 (petemeng/metagenomics-best-practices): tetrapyrrole biosynthesis I (from glutamate)
Organism: an organism or community that the file does not name
3 reactions and 3 genes.

1. (S)-4-Amino-5-oxopentanoate 4,5-aminomutase (rxn01629_c0), EC 5.4.3.8
   5-Aminolevulinate <-> L-Glutamate1-semialdehyde  (cytosol)
   Genes: SGB_008__k141_14975_2

2. L-glutamate-semialdehyde: NADP+ oxidoreductase(L-glutamyl-tRNA(Glu)-forming) (rxn06591_c0), EC 1.2.1.70
   H+ + NADPH + L-Glutamyl-tRNA-Glu -> L-Glutamate1-semialdehyde + NADP + tRNA-Glu  (cytosol)
   Genes: SGB_008__k141_19905_2

3. L-Glutamate:tRNA(Glu) ligase (AMP-forming) (rxn06937_c0), EC 6.1.1.17
   ATP + L-Glutamate + tRNA-Glu -> PPi + H+ + AMP + L-Glutamyl-tRNA-Glu  (cytosol)
   Genes: SGB_008__k141_49742_3